One subsystem of KBase model GCF_000018665.1, a genome-scale metabolic model of Delftia acidovorans SPH-1: 15 reactions and 25 genes.
The model file names no subsystems; reactions are grouped by the subsystem or pathway that their identifiers have in BiGG, VMH, KEGG or MetaCyc, so a group may be only a fragment of its pathway.

reaction | equation | compartment | EC | gene rule | PMID
(S)-1-pyrroline-5-carboxylate:NAD+ oxidoreductase | 2 H2O + NAD + 1-Pyrroline-5-carboxylate <-> NADH + L-Glutamate + H+ | cytosol | 1.5.1.12 | putA [DACI_RS30015] | -
L-glutamine:D-fructose-6-phosphate isomerase (deaminating) | L-Glutamine + D-fructose-6-phosphate <-> L-Glutamate + D-Glucosamine phosphate | cytosol | 2.6.1.16 | glmS [DACI_RS29820] | -
L-Glutamate:NAD+ oxidoreductase (deaminating) | H2O + NAD + L-Glutamate <-> NADH + NH3 + 2-Oxoglutarate + H+ | cytosol | 1.4.1.2, 1.4.1.3, 1.4.1.4 | DACI_RS01060 | -
4-Aminobutanoate:2-oxoglutarate aminotransferase | 2-Oxoglutarate + GABA <-> L-Glutamate + 4-Oxobutanoate | cytosol | 2.6.1.19 | gabT [DACI_RS25525] | -
L-Glutamate:ammonia ligase (ADP-forming) | ATP + NH3 + L-Glutamate -> ADP + Phosphate + L-Glutamine + H+ | cytosol | 6.3.1.2 | glnA [DACI_RS25290] | -
L-Glutamine amidohydrolase | H2O + L-Glutamine -> NH3 + L-Glutamate | cytosol | 3.5.1.2, 3.5.1.38, 6.3.5.4 | DACI_RS28360 and DACI_RS24630 | -
L-Glutamate:NADP+ oxidoreductase (deaminating) | H2O + NADP + L-Glutamate <-> NADPH + NH3 + 2-Oxoglutarate + H+ | cytosol | 1.4.1.3, 1.4.1.4 | DACI_RS01060 and gdhA [DACI_RS25980] | -
L-Aspartate:2-oxoglutarate aminotransferase | 2-Oxoglutarate + L-Aspartate <-> L-Glutamate + Oxaloacetate | cytosol | 2.6.1.1 | DACI_RS17820 and DACI_RS01440 and pdxR [DACI_RS10105] and DACI_RS29165 and DACI_RS20080 and DACI_RS29715 and pdxR [DACI_RS28680] and pdxR [DACI_RS14125] and DACI_RS03020 and DACI_RS14250 | -
L-Glutamate:NADP+ oxidoreductase (transaminating) | NADP + 2 L-Glutamate <-> NADPH + 2-Oxoglutarate + L-Glutamine + H+ | cytosol | 1.4.1.13 | DACI_RS28115 and gltD [DACI_RS28110] | -
L-aspartate:L-glutamine amido-ligase (AMP-forming) | H2O + ATP + L-Aspartate + L-Glutamine -> PPi + AMP + L-Glutamate + 2 H+ + L-Asparagine | cytosol | 6.3.5.4 | - | -
L-Asparagine amidohydrolase | H2O + L-Asparagine -> NH3 + L-Aspartate | cytosol | 3.5.1.1, 3.5.1.38 | DACI_RS17980 and DACI_RS02865 and DACI_RS04540 | -
L-Aspartic acid:oxygen oxidoreductase (deaminating) | H2O + O2 + L-Aspartate -> NH3 + H2O2 + Oxaloacetate | cytosol | 1.4.3.16, 1.4.3.2 | nadB [DACI_RS10755] | -
L-Citrulline:L-aspartate ligase (AMP-forming) | ATP + L-Aspartate + Citrulline <-> PPi + AMP + 2 H+ + L-Argininosuccinate | cytosol | 6.3.4.5 | argG [DACI_RS24120] | -
2-(Nomega-L-arginino)succinate arginine-lyase (fumarate-forming) | L-Argininosuccinate <-> L-Arginine + Fumarate | cytosol | 4.3.2.1 | argH [DACI_RS26870] | -
L-Aspartate ammonia-lyase | L-Aspartate <-> NH3 + Fumarate | cytosol | 3.5.1.38, 4.3.1.1 | DACI_RS03620 | -

Genes: nadB, argH, glmS, putA, DACI_RS01060, gabT, glnA, DACI_RS28360, DACI_RS24630, gdhA, DACI_RS17820, DACI_RS01440, pdxR, DACI_RS29165, DACI_RS20080, DACI_RS29715, DACI_RS03020, DACI_RS14250, argG, DACI_RS28115, gltD, DACI_RS17980, DACI_RS02865, DACI_RS04540, DACI_RS03620

Subsystem: Alanine, aspartate and glutamate metabolism